EMBL GEMs Corynebacterium variabile NRRL B 4201: Lysine metabolism
Organism: Corynebacterium variabile NRRL B 4201
6 reactions and 5 genes.
The model file names no subsystems; reactions are grouped by the subsystem or pathway that their identifiers have in BiGG, VMH, KEGG or MetaCyc, so a group may be only a fragment of its pathway.

- L-Lysine + O2 => CO2 + H+ + H2O + 5-Aminopentanamide in the cytosol. Lysine oxygenase (EC 1.13.12.2), encoded by WP_030195454.1.
- H2O + 5-Aminopentanamide => 5-Aminopentanoate + Ammonia in the cytosol. APENTAMAH (EC 3.5.1.30), encoded by WP_030196892.1.
- 2-Oxoglutarate + 5-Aminopentanoate <=> L-Glutamate + 5-Oxopentanoate in the cytosol. 5-aminopentanoate:2-oxoglutarate aminotransferase (EC 2.6.1.48), encoded by WP_030146044.1.
- H2O + NAD+ + 5-Oxopentanoate => 2 H+ + NADH + Glutarate in the cytosol. Glutarate-semialdehyde:NAD+ oxidoreductase (EC 1.2.1.20), encoded by WP_030146617.1 or WP_030200907.1.
- ATP + CoA + Glutarate => ADP + Phosphate + Glutaryl-CoA in the cytosol. Glutaryl-CoA synthetase (EC 6.2.1.6), no gene assigned.
- FAD + H+ + Glutaryl-CoA => Crotonoyl-CoA + CO2 + FADH2 in the cytosol. Glutaryl-CoA dehydrogenase (citosol) (EC 1.3.99.7), no gene assigned.

Genes: WP_030196892.1, WP_030146044.1, WP_030195454.1, WP_030146617.1, WP_030200907.1